Fructose and mannose metabolism in Mycoplasma leachii (strain 99/014/6)
Subsystem of Path2Models BMID000000142289, a genome-scale metabolic model of Mycoplasma leachii (strain 99/014/6). It holds 15 reactions and 14 genes.
The model assigns no subsystems; reactions are grouped by the KEGG pathway of their KEGG reaction, so a group may be only a fragment of its pathway. Arrows are two-way because the pipeline did not curate directions.

1. D-fructose-1,6-bisphosphate D-glyceraldehyde-3-phosphate-lyase (glycerone-phosphate-forming), EC 4.1.2.13
   D-fructofuranose 1,6-bisphosphate(4-) <=> D-glyceraldehyde 3-phosphate + glycerone phosphate  (intracellular)
   Genes: MLEA_003890

2. D-glyceraldehyde-3-phosphate aldose-ketose-isomerase, EC 5.3.1.1
   glycerone phosphate <=> D-glyceraldehyde 3-phosphate  (intracellular)
   Genes: MLEA_007400

3. D-Fructose 1-phosphate D-glyceraldehyde-3-phosphate-lyase, EC 4.1.2.13
   D-glyceraldehyde + glycerone phosphate <=> D-fructofuranose 1-phosphate(2-)  (intracellular)
   Genes: MLEA_003890

4. Protein-N(pai)-phosphohistidine:sugar N(pai)-phosphotransferase, EC 2.7.1.69
   2 H(+) + Protein histidine + D-fructofuranose 1-phosphate(2-) <=> beta-D-fructofuranose + Protein N(pi)-phospho-L-histidine  (intracellular)
   Genes: MLEA_009210

5. Protein-N(pai)-phosphohistidine:sugar N(pai)-phosphotransferase, EC 2.7.1.69
   2 H(+) + Protein histidine + D-sorbitol-6-phosphate <=> D-mannitol + Protein N(pi)-phospho-L-histidine  (intracellular)
   Genes: MLEA_000330 or MLEA_000350 or MLEA_002720 or MLEA_002730

6. Protein-N(pai)-phosphohistidine:sugar N(pai)-phosphotransferase, EC 2.7.1.69
   2 H(+) + D-mannopyranose 6-phosphate(2-) + Protein histidine <=> D-mannopyranose + Protein N(pi)-phospho-L-histidine  (intracellular)
   Genes: MLEA_009060

7. ATP:D-mannose 6-phosphotransferase, EC 2.7.1.1, 2.7.1.7
   H(+) + D-mannopyranose 6-phosphate(2-) + ADP <=> D-mannopyranose + ATP  (intracellular)
   Genes: MLEA_009060

8. ATP:D-fructose 1-phosphotransferase, EC 2.7.1.3
   H(+) + ADP + D-fructofuranose 1-phosphate(2-) <=> beta-D-fructofuranose + ATP  (intracellular)
   Genes: MLEA_009210

9. ATP:D-fructose-1-phosphate 6-phosphotransferase, EC 2.7.1.56
   H(+) + D-fructofuranose 1,6-bisphosphate(4-) + ADP <=> ATP + D-fructofuranose 1-phosphate(2-)  (intracellular)
   Genes: MLEA_005910 or MLEA_009200

10. ATP:D-fructose-6-phosphate 1-phosphotransferase, EC 2.7.1.11
   H(+) + D-fructofuranose 1,6-bisphosphate(4-) + ADP <=> ATP + beta-D-fructofuranose 6-phosphate(2-)  (intracellular)
   Genes: MLEA_004720

11. D-Mannitol-1-phosphate:NAD+ 5-oxidoreductase, EC 1.1.1.140, 1.1.1.17
   H(+) + NADH(2-) + beta-D-fructofuranose 6-phosphate(2-) <=> NAD(+) + D-sorbitol-6-phosphate  (intracellular)
   Genes: MLEA_000370

12. D-sorbitol-6-phosphate:NAD 2-oxidoreductase, EC 1.1.1.140
   H(+) + NADH(2-) + beta-D-fructofuranose 6-phosphate(2-) <=> D-glucitol 6-phosphate + NAD(+)  (intracellular)
   Genes: MLEA_000340

13. D-mannose-6-phosphate aldose-ketose-isomerase, EC 5.3.1.8
   beta-D-fructofuranose 6-phosphate(2-) <=> D-mannopyranose 6-phosphate(2-)  (intracellular)
   Genes: MLEA_002890

14. D-Fructose-1,6-bisphosphate 1-phosphohydrolase, EC 3.1.3.11
   H2O + D-fructofuranose 1,6-bisphosphate(4-) <=> beta-D-fructofuranose 6-phosphate(2-) + phosphate  (intracellular)
   Genes: MLEA_004720

15. diphosphate:D-fructose-6-phosphate 1-phosphotransferase, EC 2.7.1.90
   H(+) + D-fructofuranose 1,6-bisphosphate(4-) + phosphate <=> diphosphate(3-) + beta-D-fructofuranose 6-phosphate(2-)  (intracellular)
   Genes: MLEA_004720

Genes: MLEA_003890, MLEA_007400, MLEA_004720, MLEA_009210, MLEA_000330, MLEA_000350, MLEA_002720, MLEA_002730, MLEA_009060, MLEA_000370, MLEA_002890, MLEA_000340, MLEA_005910, MLEA_009200